# Biosynthesis of secondary metabolites - Methanobacterium lacus (part 2 of 2)
KEGG pathway mel01110
Organism: Methanobacterium lacus (Prokaryotes > Archaea > Methanobacteriota > Methanobacterium)
Derived from the reference map by orthology, which does not show that the pathway is active here.

Further reactions:
* D-Mannose 6-phosphate <=> D-Mannose 1-phosphate (R01818, EC 5.4.2.8). Catalysed by phosphomannomutase / phosphoglucomutase: Metbo_2461.
* Indoleglycerol phosphate <=> Indole. Indoleglycerol phosphate <=> Indole + D-Glyceraldehyde 3-phosphate (R02340, EC 4.2.1.20). Catalysed by tryptophan synthase alpha chain: Metbo_2043; tryptophan synthase beta chain: Metbo_2044; tryptophan synthase beta chain: Metbo_0070.
* L-Methionine <=> S-Adenosyl-L-methionine. Orthophosphate + Diphosphate + S-Adenosyl-L-methionine <=> ATP + L-Methionine + H2O (R00177, EC 2.5.1.6). Catalysed by S-adenosylmethionine synthetase: Metbo_0155.
* (S)-Malate <=> Oxaloacetate. (S)-Malate + NAD+ <=> Oxaloacetate + NADH + H+ (R00342, EC 1.1.1.37). Catalysed by malate dehydrogenase: Metbo_0579.
* 2-Dehydropantoate <=> (R)-Pantoate. (R)-Pantoate + NADP+ <=> 2-Dehydropantoate + NADPH + H+ (R02472, EC 1.1.1.169). Catalysed by 2-dehydropantoate 2-reductase: Metbo_1544.
* L-Aspartate <=> beta-Alanine. L-Aspartate <=> beta-Alanine + CO2 (R00489, EC 4.1.1.11, 4.1.1.15). Catalysed by glutamate decarboxylase: Metbo_1424, Metbo_1654; tyrosine decarboxylase / aspartate 1-decarboxylase: Metbo_0381.
* L-Arogenate <=> L-Phenylalanine. L-Arogenate <=> L-Phenylalanine + H2O + CO2 (R00691, EC 4.2.1.51). Catalysed by prephenate dehydratase: Metbo_0300.
* L-Glutamate + L-Cysteine => gamma-L-Glutamyl-L-cysteine. ATP + L-Glutamate + L-Cysteine <=> ADP + Orthophosphate + gamma-L-Glutamyl-L-cysteine (R00894, EC 6.3.2.2). Catalysed by glutamate---cysteine ligase: Metbo_1259, Metbo_1298.
* Acetate <=> Acetyl-CoA. ATP + Acetate + CoA <=> AMP + Diphosphate + Acetyl-CoA (R00235, EC 6.2.1.1). Catalysed by acetyl-CoA synthetase: Metbo_0567, Metbo_1715, Metbo_1898, Metbo_2455.
* L-Aspartate <=> Oxaloacetate. L-Aspartate + 2-Oxoglutarate <=> Oxaloacetate + L-Glutamate (R00355, EC 2.6.1.1). Catalysed by aspartate aminotransferase: Metbo_0713.
* Glycerone phosphate <=> sn-Glycerol 1-phosphate. sn-Glycerol 1-phosphate + NAD+ <=> Glycerone phosphate + NADH + H+ (R05679, EC 1.1.1.261). Catalysed by glycerol-1-phosphate dehydrogenase [NAD(P)+]: Metbo_1015.
* sn-Glycerol 1-phosphate <=> 3-(O-Geranylgeranyl)-sn-glycerol 1-phosphate. Geranylgeranyl diphosphate + sn-Glycerol 1-phosphate <=> Diphosphate + 3-(O-Geranylgeranyl)-sn-glycerol 1-phosphate (R04158, EC 2.5.1.41). Catalysed by phosphoglycerol geranylgeranyltransferase: Metbo_2269.
* 3-(O-Geranylgeranyl)-sn-glycerol 1-phosphate <=> 2,3-Bis-(O-geranylgeranyl)-sn-glycerol 1-phosphate. Geranylgeranyl diphosphate + 3-(O-Geranylgeranyl)-sn-glycerol 1-phosphate <=> Diphosphate + 2,3-Bis-(O-geranylgeranyl)-sn-glycerol 1-phosphate (R04520, EC 2.5.1.42). Catalysed by geranylgeranylglycerol-phosphate geranylgeranyltransferase: Metbo_0516, Metbo_1685.
* 2,3-Bis-(O-geranylgeranyl)-sn-glycerol 1-phosphate <=> CDP-2,3-bis-(O-geranylgeranyl)-sn-glycerol. CTP + 2,3-Bis-(O-geranylgeranyl)-sn-glycerol 1-phosphate <=> Diphosphate + CDP-2,3-bis-(O-geranylgeranyl)-sn-glycerol (R08966, EC 2.7.7.67). Catalysed by CDP-2,3-bis-(O-geranylgeranyl)-sn-glycerol synthase: Metbo_1947.
* CDP-2,3-bis-(O-geranylgeranyl)-sn-glycerol <=> 2,3-Bis-(O-geranylgeranyl)-sn-glycero-1-phospho-L-serine. CDP-2,3-bis-(O-geranylgeranyl)-sn-glycerol + L-Serine <=> CMP + 2,3-Bis-(O-geranylgeranyl)-sn-glycero-1-phospho-L-serine (R10255, EC 2.7.8.38). Catalysed by archaetidylserine synthase: Metbo_2427.
* 2,3-Bis-(O-geranylgeranyl)-sn-glycerol 1-phosphate <=> 2,3-Bis-(O-phytanyl)-sn-glycerol 1-phosphate. 2,3-Bis-(O-phytanyl)-sn-glycerol 1-phosphate + 8 NAD+ <=> 2,3-Bis-(O-geranylgeranyl)-sn-glycerol 1-phosphate + 8 NADH + 8 H+ (R10325, EC 1.3.1.101). Catalysed by digeranylgeranylglycerophospholipid reductase: Metbo_0471, Metbo_2033, Metbo_2366.
* 2,3-Bis-(O-geranylgeranyl)-sn-glycerol 1-phosphate <=> 2,3-Bis-(O-phytanyl)-sn-glycerol 1-phosphate. 2,3-Bis-(O-phytanyl)-sn-glycerol 1-phosphate + 8 NADP+ <=> 2,3-Bis-(O-geranylgeranyl)-sn-glycerol 1-phosphate + 8 NADPH + 8 H+ (R10326, EC 1.3.1.101). Catalysed by digeranylgeranylglycerophospholipid reductase: Metbo_0471, Metbo_2033, Metbo_2366.
* 2,3-Bis-(O-geranylgeranyl)-sn-glycerol 1-phosphate <=> 2,3-Bis-(O-phytanyl)-sn-glycerol 1-phosphate. 2,3-Bis-(O-phytanyl)-sn-glycerol 1-phosphate + Acceptor <=> 2,3-Bis-(O-geranylgeranyl)-sn-glycerol 1-phosphate + Reduced acceptor (R10331, EC 1.3.7.11). Catalysed by digeranylgeranylglycerophospholipid reductase: Metbo_0471, Metbo_2033, Metbo_2366.
* Glycerone phosphate <=> sn-Glycerol 1-phosphate. sn-Glycerol 1-phosphate + NADP+ <=> Glycerone phosphate + NADPH + H+ (R05680, EC 1.1.1.261). Catalysed by glycerol-1-phosphate dehydrogenase [NAD(P)+]: Metbo_1015.
* Pyruvate <=> Phosphoenolpyruvate. ATP + Pyruvate + H2O <=> AMP + Phosphoenolpyruvate + Orthophosphate (R00199, EC 2.7.9.2). Catalysed by pyruvate, water dikinase: Metbo_0380.
* Pyruvate <=> Acetyl-CoA. Pyruvate + CoA + NAD+ <=> Acetyl-CoA + CO2 + NADH + H+ (R00209, EC 1.2.1.104). Catalysed by dihydrolipoyl dehydrogenase: Metbo_2051.
* Pyruvate <=> Acetyl-CoA. 2 Reduced ferredoxin + Acetyl-CoA + CO2 + 2 H+ <=> 2 Oxidized ferredoxin + Pyruvate + CoA (R01196, EC 1.2.7.1, 1.2.7.11). Catalysed by pyruvate ferredoxin oxidoreductase alpha subunit: Metbo_0488; pyruvate ferredoxin oxidoreductase beta subunit: Metbo_0487; pyruvate ferredoxin oxidoreductase delta subunit: Metbo_0489; pyruvate ferredoxin oxidoreductase gamma subunit: Metbo_0490; 2-oxoglutarate/2-oxoacid ferredoxin oxidoreductase subunit alpha: Metbo_1456, Metbo_2408, Metbo_2451; 2-oxoglutarate/2-oxoacid ferredoxin oxidoreductase subunit beta: Metbo_1457, Metbo_2407, Metbo_2450.
* 4-Coumarate <=> 4-Hydroxystyrene. 4-Coumarate <=> 4-Hydroxystyrene + CO2 (R02952, EC 4.1.1.102). Catalysed by flavin prenyltransferase: Metbo_0989.
* L-Tyrosine <=> 3-(4-Hydroxyphenyl)pyruvate. L-Tyrosine + 2-Oxoglutarate <=> 3-(4-Hydroxyphenyl)pyruvate + L-Glutamate (R00734, EC 2.6.1.1, 2.6.1.9). Catalysed by aspartate aminotransferase: Metbo_0713; histidinol-phosphate aminotransferase: Metbo_2295.
* L-Tyrosine <=> Tyramine. L-Tyrosine <=> Tyramine + CO2 (R00736, EC 4.1.1.25). Catalysed by tyrosine decarboxylase / aspartate 1-decarboxylase: Metbo_0381.
* 2-Oxoglutarate <=> (R)-2-Hydroxybutane-1,2,4-tricarboxylate. Acetyl-CoA + H2O + 2-Oxoglutarate <=> (R)-2-Hydroxybutane-1,2,4-tricarboxylate + CoA (R00271, EC 2.3.3.14). Catalysed by methanogen homocitrate synthase: Metbo_2071.
* (R)-2-Hydroxybutane-1,2,4-tricarboxylate <=> (Z)-But-1-ene-1,2,4-tricarboxylate. (R)-2-Hydroxybutane-1,2,4-tricarboxylate <=> (Z)-But-1-ene-1,2,4-tricarboxylate + H2O (R03444, EC 4.2.1.114). Catalysed by methanogen homoaconitase large subunit: Metbo_2070; methanogen homoaconitase small subunit: Metbo_1944.
* 2-Oxoglutarate <=> Succinyl-CoA. 2 Reduced ferredoxin + Succinyl-CoA + CO2 + 2 H+ <=> 2 Oxidized ferredoxin + 2-Oxoglutarate + CoA (R01197, EC 1.2.7.11, 1.2.7.3). Catalysed by 2-oxoglutarate/2-oxoacid ferredoxin oxidoreductase subunit alpha: Metbo_1456, Metbo_2408, Metbo_2451; 2-oxoglutarate/2-oxoacid ferredoxin oxidoreductase subunit beta: Metbo_1457, Metbo_2407, Metbo_2450; 2-oxoglutarate ferredoxin oxidoreductase subunit delta: Metbo_2409; 2-oxoglutarate ferredoxin oxidoreductase subunit gamma: Metbo_2406.
* 2-Oxoglutarate <=> Succinyl-CoA. 2-Oxoglutarate + CoA + NAD+ <=> Succinyl-CoA + CO2 + NADH + H+ (R08549, EC 1.2.1.105). Catalysed by dihydrolipoyl dehydrogenase: Metbo_2051.
* L-Glutamate <=> N-Acetyl-L-glutamate. Acetyl-CoA + L-Glutamate <=> CoA + N-Acetyl-L-glutamate (R00259, EC 2.3.1.1). Catalysed by glutamate N-acetyltransferase / amino-acid N-acetyltransferase: Metbo_0960.
* N-Acetyl-L-glutamate <=> N-Acetyl-L-glutamate 5-phosphate. ATP + N-Acetyl-L-glutamate <=> ADP + N-Acetyl-L-glutamate 5-phosphate (R02649, EC 2.7.2.8). Catalysed by acetylglutamate kinase: Metbo_0959.
* Protoporphyrin <=> Magnesium protoporphyrin. ATP + Protoporphyrin + Magnesium cation + H2O <=> ADP + Orthophosphate + Magnesium protoporphyrin + 2 H+ (R03877, EC 6.6.1.1). Catalysed by magnesium chelatase subunit D: Metbo_2273.
* 3-Phospho-D-glycerate <=> 3-Phospho-D-glyceroyl phosphate. ATP + 3-Phospho-D-glycerate <=> ADP + 3-Phospho-D-glyceroyl phosphate (R01512, EC 2.7.2.3). Catalysed by phosphoglycerate kinase: Metbo_2400.
* 3-Phospho-D-glycerate <=> 3-Phosphonooxypyruvate. 3-Phospho-D-glycerate + NAD+ <=> 3-Phosphonooxypyruvate + NADH + H+ (R01513, EC 1.1.1.95). Catalysed by D-3-phosphoglycerate dehydrogenase / 2-oxoglutarate reductase: Metbo_0422.
* L-Serine <=> O-Phospho-L-serine. O-Phospho-L-serine + H2O <=> L-Serine + Orthophosphate (R00582, EC 3.1.3.3). Catalysed by phosphoserine phosphatase: Metbo_2075.
* L-Cystathionine <=> L-Homocysteine. L-Cystathionine + H2O <=> L-Homocysteine + Ammonia + Pyruvate (R01286, EC 4.4.1.13). Catalysed by cysteine-S-conjugate beta-lyase: Metbo_1268; cysteine-S-conjugate beta-lyase: Metbo_1184.
* 2-(2'-Methylthio)ethylmalic acid <=> 3-(2'-Methylthio)ethylmalic acid (R08620, EC 4.2.1.170). Catalysed by 3-isopropylmalate/(R)-2-methylmalate dehydratase large subunit: Metbo_0169.
* 2-Oxo-5-methylthiopentanoic acid <=> Homomethionine. 2-Oxo-5-methylthiopentanoic acid + L-Amino acid <=> Homomethionine + 2-Oxo acid (R08622, EC 2.6.1.-). Catalysed by branched-chain amino acid aminotransferase: Metbo_0098.
* L-Homocysteine <=> L-Methionine. 5-Methyltetrahydropteroyltri-L-glutamate + L-Homocysteine <=> Tetrahydropteroyltri-L-glutamate + L-Methionine (R04405, EC 2.1.1.14). Catalysed by 5-methyltetrahydropteroyltriglutamate--homocysteine methyltransferase: Metbo_2197.
* 2-Phospho-D-glycerate <=> Phosphoenolpyruvate. 2-Phospho-D-glycerate <=> Phosphoenolpyruvate + H2O (R00658, EC 4.2.1.11). Catalysed by enolase 1/2/3: Metbo_0814.
* 2-Phospho-D-glycerate <=> 3-Phospho-D-glycerate (R01518, EC 5.4.2.12). Catalysed by 2,3-bisphosphoglycerate-independent phosphoglycerate mutase: Metbo_1172, Metbo_2291.
* Ammonia <=> Carbamoyl phosphate. ATP + Ammonia + HCO3- <=> ADP + Carbamoyl phosphate + H2O (R00150, EC 2.7.2.2). Catalysed by carbamate kinase: Metbo_1053.
* Ammonia <=> L-Glutamine. L-Glutamine + H2O <=> L-Glutamate + Ammonia (R00256, EC 3.5.1.2, 6.3.5.5). Catalysed by carbamoyl-phosphate synthase large subunit: Metbo_2228; carbamoyl-phosphate synthase small subunit: Metbo_2227; phosphoribosylformylglycinamidine synthase subunit PurQ / glutaminase: Metbo_2116.
* Phosphatidylserine <=> Phosphatidylethanolamine. Phosphatidylserine <=> Phosphatidylethanolamine + CO2 (R02055, EC 4.1.1.65). Catalysed by phosphatidylserine decarboxylase: Metbo_2428.
* ADP <=> ATP. ATP + NDP <=> ADP + Nucleoside triphosphate (R00331, EC 2.7.4.6). Catalysed by nucleoside-diphosphate kinase: Metbo_0608.
* N-Acetyl-L-glutamate 5-semialdehyde <=> N-Acetyl-L-glutamate 5-phosphate. N-Acetyl-L-glutamate 5-semialdehyde + Orthophosphate + NADP+ <=> N-Acetyl-L-glutamate 5-phosphate + NADPH + H+ (R03443, EC 1.2.1.38). Catalysed by N-acetyl-gamma-glutamyl-phosphate reductase: Metbo_0957.
* D-Fructose 1,6-bisphosphate <=> Glycerone phosphate + D-Glyceraldehyde 3-phosphate (R01068, EC 4.1.2.13). Catalysed by fructose 1,6-bisphosphate aldolase/phosphatase: Metbo_0582; fructose-bisphosphate aldolase / 2-amino-3,7-dideoxy-D-threo-hept-6-ulosonate synthase: Metbo_1361.
* D-Glyceraldehyde 3-phosphate <=> Glycerone phosphate (R01015, EC 5.3.1.1). Catalysed by triosephosphate isomerase (TIM): Metbo_2401.
* D-Glyceraldehyde 3-phosphate <=> 3-Phospho-D-glyceroyl phosphate. D-Glyceraldehyde 3-phosphate + Orthophosphate + NAD+ <=> 3-Phospho-D-glyceroyl phosphate + NADH + H+ (R01061, EC 1.2.1.59). Catalysed by glyceraldehyde-3-phosphate dehydrogenase (NAD(P)+) (phosphorylating): Metbo_1751, Metbo_2379.
* D-Glyceraldehyde 3-phosphate <=> 3-Phospho-D-glyceroyl phosphate. D-Glyceraldehyde 3-phosphate + Orthophosphate + NADP+ <=> 3-Phospho-D-glyceroyl phosphate + NADPH + H+ (R01063, EC 1.2.1.59). Catalysed by glyceraldehyde-3-phosphate dehydrogenase (NAD(P)+) (phosphorylating): Metbo_1751, Metbo_2379.
* D-Ribose 5-phosphate <=> 5-Phospho-alpha-D-ribose 1-diphosphate. ATP + D-Ribose 5-phosphate <=> AMP + 5-Phospho-alpha-D-ribose 1-diphosphate (R01049, EC 2.7.6.1). Catalysed by ribose-phosphate pyrophosphokinase: Metbo_2203.
* D-Ribose 5-phosphate <=> D-Ribulose 5-phosphate (R01056, EC 5.3.1.6). Catalysed by ribose 5-phosphate isomerase A: Metbo_1018.
* D-Fructose 6-phosphate <=> D-Fructose 1,6-bisphosphate. D-Fructose 1,6-bisphosphate + H2O <=> D-Fructose 6-phosphate + Orthophosphate (R00762, EC 3.1.3.11). Catalysed by fructose 1,6-bisphosphate aldolase/phosphatase: Metbo_0582.
* L-Aspartate 4-semialdehyde + 6-Deoxy-5-ketofructose 1-phosphate <=> 2-Amino-3,7-dideoxy-D-threo-hept-6-ulosonic acid. L-Aspartate 4-semialdehyde + 6-Deoxy-5-ketofructose 1-phosphate <=> 2-Amino-3,7-dideoxy-D-threo-hept-6-ulosonic acid + Hydroxypyruvaldehyde phosphate (R08568, EC 2.2.1.10). Catalysed by fructose-bisphosphate aldolase / 2-amino-3,7-dideoxy-D-threo-hept-6-ulosonate synthase: Metbo_1361.
* 2-Amino-3,7-dideoxy-D-threo-hept-6-ulosonic acid <=> 3-Dehydroquinate. 2-Amino-3,7-dideoxy-D-threo-hept-6-ulosonic acid + H2O + NAD+ <=> 3-Dehydroquinate + Ammonia + NADH + H+ (R08569, EC 1.4.1.24). Catalysed by 3-dehydroquinate synthase II: Metbo_1360.
* L-2-Aminoadipate <=> 2-Oxoadipate. L-2-Aminoadipate + 2-Oxoglutarate <=> 2-Oxoadipate + L-Glutamate (R01939, EC 2.6.1.39). Catalysed by 2-aminoadipate transaminase: Metbo_0711.
* 2-Oxoadipate <=> Glutaryl-CoA. 2-Oxoadipate + CoA + NAD+ <=> Glutaryl-CoA + CO2 + NADH + H+ (R01933, EC 1.2.1.-). Catalysed by dihydrolipoyl dehydrogenase: Metbo_2051.
* Sirohydrochlorin <=> Nickel-sirohydrochlorin. Sirohydrochlorin + Nickel(2+) <=> Nickel-sirohydrochlorin + 2 H+ (R11626, EC 4.99.1.11). Catalysed by sirohydrochlorin cobalto/nickelchelatase: Metbo_0181.
* Nickel-sirohydrochlorin a,c-diamide <=> 15,17(3)-Seco-F430-17(3)-acid. ATP + Nickel-sirohydrochlorin a,c-diamide + 3 Reduced acceptor + H2O <=> ADP + Orthophosphate + 15,17(3)-Seco-F430-17(3)-acid + 3 Acceptor (R11628, EC 6.3.3.7). Catalysed by Ni-sirohydrochlorin a,c-diamide reductive cyclase subunit CfbC: Metbo_2093; Ni-sirohydrochlorin a,c-diamide reductive cyclase subunit CfbD: Metbo_0037.
* 15,17(3)-Seco-F430-17(3)-acid <=> Coenzyme F430. 15,17(3)-Seco-F430-17(3)-acid + ATP <=> Coenzyme F430 + ADP + Orthophosphate (R11629, EC 6.4.1.9). Catalysed by coenzyme F430 synthetase: Metbo_2343.
* Indole <=> L-Tryptophan. L-Serine + Indole <=> L-Tryptophan + H2O (R00674, EC 4.2.1.20). Catalysed by tryptophan synthase alpha chain: Metbo_2043; tryptophan synthase beta chain: Metbo_2044; tryptophan synthase beta chain: Metbo_0070.
* L-Arginine <=> Agmatine. L-Arginine <=> Agmatine + CO2 (R00566, EC 4.1.1.19). Catalysed by arginine decarboxylase: Metbo_2346.
* Agmatine <=> Putrescine. Agmatine + H2O <=> Putrescine + Urea (R01157, EC 3.5.3.11). Catalysed by agmatinase: Metbo_0126, Metbo_2349.
* Prephenate <=> 3-(4-Hydroxyphenyl)pyruvate. Prephenate + NAD+ <=> 3-(4-Hydroxyphenyl)pyruvate + CO2 + NADH + H+ (R01728, EC 1.3.1.12). Catalysed by prephenate dehydrogenase: Metbo_2063.
* (S)-Malate <=> Fumarate. (S)-Malate <=> Fumarate + H2O (R01082, EC 4.2.1.2). Catalysed by fumarate hydratase subunit alpha: Metbo_0429, Metbo_0484; fumarate hydratase subunit beta: Metbo_0382, Metbo_0744.
* D-Glucose 1-phosphate <=> alpha-D-Glucose 6-phosphate (R00959, EC 5.4.2.2). Catalysed by phosphomannomutase / phosphoglucomutase: Metbo_2461.
* D-Glucose 1-phosphate <=> D-Glucose 6-phosphate (R08639, EC 5.4.2.2). Catalysed by phosphomannomutase / phosphoglucomutase: Metbo_2461.
* D-Glucose 6-phosphate <=> 1D-myo-Inositol 3-phosphate (R07324, EC 5.5.1.4). Catalysed by myo-inositol-1-phosphate synthase: Metbo_0397.
* 1D-myo-Inositol 3-phosphate <=> myo-Inositol. 1D-myo-Inositol 3-phosphate + H2O <=> myo-Inositol + Orthophosphate (R01187, EC 3.1.3.25). Catalysed by myo-inositol-1(or 4)-monophosphatase: Metbo_2345.
* L-Homoserine <=> O-Succinyl-L-homoserine. Succinyl-CoA + L-Homoserine <=> CoA + O-Succinyl-L-homoserine (R01777, EC 2.3.1.46). Catalysed by homoserine O-acetyltransferase/O-succinyltransferase: Metbo_1213.
* Succinate <=> Succinyl-CoA. ATP + Succinate + CoA <=> ADP + Orthophosphate + Succinyl-CoA (R00405, EC 6.2.1.5). Catalysed by succinyl-CoA synthetase alpha subunit: Metbo_0628; succinyl-CoA synthetase beta subunit: Metbo_2405.
* Succinate <=> Fumarate. Quinone + Succinate <=> Hydroquinone + Fumarate (R02164, EC 1.3.5.1). Catalysed by succinate dehydrogenase flavoprotein subunit: Metbo_2113; succinate dehydrogenase iron-sulfur subunit: Metbo_2112.
* Succinate <=> Fumarate. Fumarate + Coenzyme M + Coenzyme B <=> Succinate + Coenzyme M 7-mercaptoheptanoylthreonine-phosphate heterodisulfide (R10660, EC 1.3.4.1). Catalysed by fumarate reductase (CoM/CoB) subunit A: Metbo_0043; fumarate reductase (CoM/CoB) subunit B: Metbo_0664.
* AMP <=> ADP. ATP + AMP <=> 2 ADP (R00127, EC 2.7.4.3). Catalysed by adenylate kinase: Metbo_0799, Metbo_2041; adenylate kinase: Metbo_0537.
* IMP <=> 1-(5'-Phosphoribosyl)-5-formamido-4-imidazolecarboxamide. IMP + H2O <=> 1-(5'-Phosphoribosyl)-5-formamido-4-imidazolecarboxamide (R01127, EC 3.5.4.10). Catalysed by IMP cyclohydrolase: Metbo_2434.
* IMP <=> Xanthosine 5'-phosphate. IMP + NAD+ + H2O <=> Xanthosine 5'-phosphate + NADH + H+ (R01130, EC 1.1.1.205). Catalysed by IMP dehydrogenase: Metbo_0983.
* Xanthosine 5'-phosphate <=> Xanthosine. Xanthosine 5'-phosphate + H2O <=> Xanthosine + Orthophosphate (R02719, EC 3.1.3.5). Catalysed by 5'/3'-nucleotidase: Metbo_0096.
* L-Asparagine <=> L-Aspartate. ATP + L-Aspartate + L-Glutamine + H2O <=> AMP + Diphosphate + L-Asparagine + L-Glutamate (R00578, EC 6.3.5.4). Catalysed by asparagine synthase (glutamine-hydrolysing): Metbo_0846, Metbo_1176.
* 5-Phosphoribosylamine <=> 5-Phospho-alpha-D-ribose 1-diphosphate. 5-Phosphoribosylamine + Diphosphate + L-Glutamate <=> L-Glutamine + 5-Phospho-alpha-D-ribose 1-diphosphate + H2O (R01072, EC 2.4.2.14). Catalysed by amidophosphoribosyltransferase: Metbo_2098.
* L-Leucine <=> 4-Methyl-2-oxopentanoate. L-Leucine + 2-Oxoglutarate <=> 4-Methyl-2-oxopentanoate + L-Glutamate (R01090, EC 2.6.1.42). Catalysed by branched-chain amino acid aminotransferase: Metbo_0098.
* Homoisocitrate <=> 2-Oxoadipate. Homoisocitrate + NAD+ <=> 2-Oxoadipate + CO2 + NADH + H+ (R01934, EC 1.1.1.87). Catalysed by methanogen homoisocitrate dehydrogenase: Metbo_0581.
* N-Acetylornithine <=> N-Acetyl-L-glutamate 5-semialdehyde. N-Acetylornithine + 2-Oxoglutarate <=> N-Acetyl-L-glutamate 5-semialdehyde + L-Glutamate (R02283, EC 2.6.1.11). Catalysed by acetylornithine/N-succinyldiaminopimelate aminotransferase: Metbo_0120.
* 5-Phosphoribosylamine <=> 5'-Phosphoribosylglycinamide. ATP + 5-Phosphoribosylamine + Glycine <=> ADP + Orthophosphate + 5'-Phosphoribosylglycinamide (R04144, EC 6.3.4.13). Catalysed by phosphoribosylamine---glycine ligase: Metbo_0091.
* 5'-Phosphoribosyl-N-formylglycinamide <=> 2-(Formamido)-N1-(5'-phosphoribosyl)acetamidine. ATP + 5'-Phosphoribosyl-N-formylglycinamide + L-Glutamine + H2O <=> ADP + Orthophosphate + 2-(Formamido)-N1-(5'-phosphoribosyl)acetamidine + L-Glutamate (R04463, EC 6.3.5.3). Catalysed by phosphoribosylformylglycinamidine synthase subunit PurS: Metbo_2115; phosphoribosylformylglycinamidine synthase subunit PurQ / glutaminase: Metbo_2116; phosphoribosylformylglycinamidine synthase subunit PurL: Metbo_0153.
* 2-(Formamido)-N1-(5'-phosphoribosyl)acetamidine <=> Aminoimidazole ribotide. ATP + 2-(Formamido)-N1-(5'-phosphoribosyl)acetamidine <=> ADP + Orthophosphate + Aminoimidazole ribotide (R04208, EC 6.3.3.1). Catalysed by phosphoribosylformylglycinamidine cyclo-ligase: Metbo_0321.
* 5-Carboxyamino-1-(5-phospho-D-ribosyl)imidazole <=> 1-(5-Phospho-D-ribosyl)-5-amino-4-imidazolecarboxylate (R07405, EC 5.4.99.18). Catalysed by 5-(carboxyamino)imidazole ribonucleotide mutase: Metbo_0177.
* 1-(5-Phospho-D-ribosyl)-5-amino-4-imidazolecarboxylate <=> 1-(5'-Phosphoribosyl)-5-amino-4-(N-succinocarboxamide)-imidazole. ATP + 1-(5-Phospho-D-ribosyl)-5-amino-4-imidazolecarboxylate + L-Aspartate <=> ADP + Orthophosphate + 1-(5'-Phosphoribosyl)-5-amino-4-(N-succinocarboxamide)-imidazole (R04591, EC 6.3.2.6). Catalysed by phosphoribosylaminoimidazole-succinocarboxamide synthase: Metbo_2114.
* 1-(5'-Phosphoribosyl)-5-amino-4-(N-succinocarboxamide)-imidazole <=> 1-(5'-Phosphoribosyl)-5-amino-4-imidazolecarboxamide. 1-(5'-Phosphoribosyl)-5-amino-4-(N-succinocarboxamide)-imidazole <=> Fumarate + 1-(5'-Phosphoribosyl)-5-amino-4-imidazolecarboxamide (R04559, EC 4.3.2.2). Catalysed by adenylosuccinate lyase: Metbo_0001.
* 1-(5'-Phosphoribosyl)-5-amino-4-imidazolecarboxamide <=> 1-(5'-Phosphoribosyl)-5-formamido-4-imidazolecarboxamide. Formate + ATP + 1-(5'-Phosphoribosyl)-5-amino-4-imidazolecarboxamide <=> ADP + Orthophosphate + 1-(5'-Phosphoribosyl)-5-formamido-4-imidazolecarboxamide (R06975, EC 6.3.4.23). Catalysed by 5-formaminoimidazole-4-carboxamide-1-(beta)-D-ribofuranosyl 5'-monophosphate synthetase: Metbo_0324.
* Homoisocitrate <=> (Z)-But-1-ene-1,2,4-tricarboxylate. Homoisocitrate <=> (Z)-But-1-ene-1,2,4-tricarboxylate + H2O (R04371, EC 4.2.1.114). Catalysed by methanogen homoaconitase large subunit: Metbo_2070; methanogen homoaconitase small subunit: Metbo_1944.
* UDP-glucose <=> D-Glucose 1-phosphate. UTP + D-Glucose 1-phosphate <=> Diphosphate + UDP-glucose (R00289, EC 2.7.7.9). Catalysed by UTP--glucose-1-phosphate uridylyltransferase: Metbo_2084.
* alpha,alpha'-Trehalose 6-phosphate <=> alpha,alpha-Trehalose. alpha,alpha'-Trehalose 6-phosphate + H2O <=> alpha,alpha-Trehalose + Orthophosphate (R02778, EC 3.1.3.12). Catalysed by trehalose 6-phosphate phosphatase: Metbo_1747.
* Enzyme N6-(dihydrolipoyl)lysine + NAD+ <=> Enzyme N6-(lipoyl)lysine + NADH + H+ (R07618, EC 1.8.1.4). Catalysed by dihydrolipoyl dehydrogenase: Metbo_2051.

Modules complete in this genome:
* Lysine biosynthesis, DAP aminotransferase pathway, aspartate => lysine (M00527)
* Valine/isoleucine biosynthesis, pyruvate => valine / 2-oxobutanoate => isoleucine (M00019)
* Cysteine biosynthesis, serine => cysteine (M00021)
* C10-C20 isoprenoid biosynthesis, bacteria (M00364)
* C10-C20 isoprenoid biosynthesis, archaea (M00365)
* Leucine biosynthesis, 2-oxoisovalerate => 2-oxoisocaproate (M00432)
* C5 isoprenoid biosynthesis, mevalonate pathway, archaea (M00849)
* dTDP-L-Rha biosynthesis, Glc-1P => dTDP-L-Rha (M00793)

Related pathways:
* Glycolysis / Gluconeogenesis; Citrate cycle (TCA cycle); Pentose phosphate pathway; Ubiquinone and other terpenoid-quinone biosynthesis; Arginine biosynthesis; Purine metabolism; Alanine, aspartate and glutamate metabolism; Glycine, serine and threonine metabolism; Monobactam biosynthesis; Cysteine and methionine metabolism; Valine, leucine and isoleucine degradation; Valine, leucine and isoleucine biosynthesis; Lysine biosynthesis; Histidine metabolism; Tryptophan metabolism; Phenylalanine, tyrosine and tryptophan biosynthesis; Novobiocin biosynthesis; Starch and sucrose metabolism; Streptomycin biosynthesis; Polyketide sugar unit biosynthesis; Acarbose and validamycin biosynthesis; Glycerophospholipid metabolism; Glyoxylate and dicarboxylate metabolism; Butanoate metabolism; Riboflavin metabolism; Pantothenate and CoA biosynthesis; Porphyrin metabolism; Terpenoid backbone biosynthesis; Biosynthesis of various plant secondary metabolites
